One subsystem of AGORA 1.03 Abiotrophia defectiva ATCC 49176, a genome-scale metabolic model of Abiotrophia defectiva ATCC 49176: 11 reactions and 8 genes.

reaction | equation | compartment | EC | gene rule | PMID
DCMP Deaminase | dCMP + H2O + H+ <=> dUMP + Ammonium | cytosol | 3.5.4.12 | 592010.4.peg.984 | -
5-Nucleotidase (dUMP) | dUMP + H2O => Deoxyuridine + phosphate | cytosol | 3.1.3.5, 3.1.3.89 | 592010.4.peg.2838 | -
DUTP Diphosphatase | dUTP + H2O => dUMP + H+ + Diphosphate | cytosol | 3.6.1.-, 3.6.1.23, 3.6.1.9 | 592010.4.peg.2381 or 592010.4.peg.749 | -
5-Nucleotidase (dCMP) | dCMP + H2O => Deoxycytidine + phosphate | cytosol | 3.1.3.5, 3.1.3.89 | 592010.4.peg.2838 | -
Deoxycytidine Deaminase | Deoxycytidine + H2O + H+ => Deoxyuridine + Ammonium | cytosol | 3.5.4.5 | 592010.4.peg.247 | -
5-Nucleotidase (CMP) | CMP + H2O => Cytidine + phosphate | cytosol | 3.1.3.5, 3.1.3.91 | 592010.4.peg.2838 | -
Cytidine Deaminase | Cytidine + H2O + H+ => Ammonium + Uridine | cytosol | 3.5.4.5 | 592010.4.peg.247 | -
Pyrimidine-Nucleoside Phosphorylase (Uracil) | phosphate + Uridine <=> alpha-D-Ribose 1-phosphate + uracil | cytosol | 2.4.2.2, 2.4.2.3 | 592010.4.peg.253 or 592010.4.peg.2092 | -
5-Nucleotidase (dTMP) | dTMP + H2O => phosphate + Thymidine | cytosol | 3.1.3.35, 3.1.3.5, 3.1.3.89 | 592010.4.peg.2838 | -
P1,P4-Bis(5-nucleosyl)-tetraphosphate nucleotidohydrolase | H2O + P1,P4-Bis(5-uridyl) tetraphosphate; UppppU <=> 2 H+ + UMP + UTP | cytosol | - | 592010.4.peg.455 | -
5-Nucleotidase (UMP) | H2O + UMP => phosphate + Uridine | cytosol | 3.1.3.5 | 592010.4.peg.2838 | -

Genes: 592010.4.peg.247, 592010.4.peg.984, 592010.4.peg.2381, 592010.4.peg.749, 592010.4.peg.2838, 592010.4.peg.253, 592010.4.peg.2092, 592010.4.peg.455

Subsystem: Pyrimidine catabolism